Central Metabolism in an organism or community that the file does not name
Subsystem of GCF_964250425.1 (pascalaldo/bigg_models_data), a genome-scale metabolic model of an organism or community that the file does not name. It holds 5 reactions and 4 genes.
The model file names no subsystems; reactions are grouped by the subsystem or pathway that their identifiers have in BiGG, VMH, KEGG or MetaCyc, so a group may be only a fragment of its pathway.

1. 1,3-propanediol dehydrogenase (13PPDH), EC 1.1.1.202
   3-Hydroxypropanal + H+ + NADH <-> 1,3-Propanediol + NAD+  (cytosol)
   Genes: CLOINNGCF_964250425_04450

2. Inositol 2-dehydrogenase (INS2D), EC 1.1.1.18
   Myo-Inositol + NAD+ -> 2-Inosose + H+ + NADH  (cytosol)
   Genes: CLOINNGCF_964250425_02990

3. 3-oxoacid CoA-transferase (Succinyl-CoA: acetoacetate) (OCOAT1), EC 2.8.3.5
   Acetoacetate + Succinyl-CoA <-> Acetoacetyl-CoA + Succinate  (cytosol)

4. Fumarate reductase / succinate dehydrogenase (irreversible) (periplasmic, membrane potential dissipating) (FRD2rpp)
   2 H+ [periplasm] + Menaquinone 8 [cytosol] + Succinate [cytosol] -> Fumarate [cytosol] + 2 H+ [cytosol] + Menaquinol 8 [cytosol]
   Genes: CLOINNGCF_964250425_08805

5. Pyruvate,phosphate dikinase. (PPDK), EC 2.7.9.1
   ATP + Phosphate + Pyruvate -> AMP + H+ + Phosphoenolpyruvate + Diphosphate  (cytosol)
   Genes: CLOINNGCF_964250425_09920